Glycosphingolipid biosynthesis-globo series in Homo sapiens
Subsystem of blankName (saracardoso/Metabolic_Models), a genome-scale metabolic model of Homo sapiens. It holds 10 reactions and 13 genes.

reaction | equation | compartment | EC | gene rule | PMID
MAR00806 | globotriaosylceramide + UDP-N-acetyl-D-galactosamine -> globoside + H+ + UDP | lysosome | 2.4.1.79 | B3GALNT1 | - Closed in the default model.
MAR00801 | LacCer pool + UDP-galactose -> globotriaosylceramide + H+ + UDP | cytosol | 2.4.1.228 | A4GALT | - Closed in the default model.
MAR00803 | globotriaosylceramide + H2O -> galactose + LacCer pool | cytosol | 3.2.1.22 | GLA | -
MAR00805 | globotriaosylceramide + UDP-N-acetyl-D-galactosamine -> globoside + H+ + UDP | cytosol | 2.4.1.79 | B3GALNT1 | - Closed in the default model.
MAR00807 | globoside + H2O -> globotriaosylceramide + N-acetylgalactosamine | cytosol | 3.2.1.52 | HEXB or HEXD or HEXA | -
MAR00809 | globoside + UDP-galactose -> galactosylgloboside + H+ + UDP | cytosol | 2.4.1.- | B3GALT5 | -
MAR00812 | CMP-N-acetylneuraminate + galactosylgloboside -> CMP + monosialylgalactosylgloboside | cytosol | 2.4.99.4 | ST3GAL1 or ST3GAL4 or ST3GAL2 | -
MAR00814 | monosialylgalactosylgloboside + UDP-N-acetyl-D-galactosamine -> H+ + UDP + V3(NeuAc)2-Gb5Cer | cytosol | 2.4.99.8 | ST8SIA1 | -
MAR00810 | globoside + UDP-N-acetyl-D-galactosamine -> H+ + IV3GalNAca-Gb4Cer + UDP | cytosol | 2.4.1.88 | GBGT1 | -
MAR00811 | H2O + IV3GalNAca-Gb4Cer -> globoside + N-acetylgalactosamine | cytosol | 3.2.1.49 | NAGA | -

Genes: A4GALT, GLA, B3GALNT1, HEXB, HEXD, HEXA, B3GALT5, GBGT1, NAGA, ST3GAL1, ST3GAL4, ST3GAL2, ST8SIA1